Phosphatidylcholine Biosynthesis PC(20:4(5Z,8Z,11Z,14Z)/22:6(4Z,7Z,10Z,13Z,16Z,19Z)) (SMP0087109, PW088128)

Organism: Rattus norvegicus
Category: Metabolite Pathway / Metabolic
Propagated by homology from PW015605

Reactions:
1. PS(20:4(5Z,8Z,11Z,14Z)/22:6(4Z,7Z,10Z,13Z,16Z,19Z)) => PE(20:4(5Z,8Z,11Z,14Z)/22:6(4Z,7Z,10Z,13Z,16Z,19Z)) + Carbon dioxide; catalyst: Phosphatidylserine decarboxylase proenzyme, mitochondrial (Pisd)
2. Transport: PE(20:4(5Z,8Z,11Z,14Z)/22:6(4Z,7Z,10Z,13Z,16Z,19Z)) [Endoplasmic Reticulum Membrane] => PE(20:4(5Z,8Z,11Z,14Z)/22:6(4Z,7Z,10Z,13Z,16Z,19Z)) [Mitochondrial membrane]
3. Transport: PE(20:4(5Z,8Z,11Z,14Z)/22:6(4Z,7Z,10Z,13Z,16Z,19Z)) [Mitochondrial Inner Membrane] => PE(20:4(5Z,8Z,11Z,14Z)/22:6(4Z,7Z,10Z,13Z,16Z,19Z)) [Mitochondrial membrane]
4. PE(20:4(5Z,8Z,11Z,14Z)/22:6(4Z,7Z,10Z,13Z,16Z,19Z)) + S-Adenosylmethionine => S-Adenosylhomocysteine + PE-NMe(20:4(5Z,8Z,11Z,14Z)/22:6(4Z,7Z,10Z,13Z,16Z,19Z)); catalyst: Phosphatidylethanolamine N-methyltransferase (Pemt)
5. PE-NMe(20:4(5Z,8Z,11Z,14Z)/22:6(4Z,7Z,10Z,13Z,16Z,19Z)) + S-Adenosylmethionine => S-Adenosylhomocysteine + PE-NMe2(20:4(5Z,8Z,11Z,14Z)/22:6(4Z,7Z,10Z,13Z,16Z,19Z)); catalyst: Phosphatidylethanolamine N-methyltransferase (Pemt); EC 2.1.1.71
6. PE-NMe2(20:4(5Z,8Z,11Z,14Z)/22:6(4Z,7Z,10Z,13Z,16Z,19Z)) + S-Adenosylmethionine => S-Adenosylhomocysteine + PC(20:4(5Z,8Z,11Z,14Z)/22:6(4Z,7Z,10Z,13Z,16Z,19Z)); catalyst: Phosphatidylethanolamine N-methyltransferase (Pemt); EC 2.1.1.71
7. Transport: PC(20:4(5Z,8Z,11Z,14Z)/22:6(4Z,7Z,10Z,13Z,16Z,19Z)) [Endoplasmic Reticulum Membrane] => PC(20:4(5Z,8Z,11Z,14Z)/22:6(4Z,7Z,10Z,13Z,16Z,19Z)) [Mitochondrial membrane]
8. Ethanolamine + Adenosine triphosphate => Adenosine diphosphate + Hydrogen Ion + O-Phosphoethanolamine; catalyst: Choline/ethanolamine kinase (Chka); EC 2.7.1.82
9. Cytidine triphosphate + O-Phosphoethanolamine => CDP-Ethanolamine + Pyrophosphate; catalyst: Ethanolamine-phosphate cytidylyltransferase (Pcyt2); EC 2.7.7.14
10. CDP-Ethanolamine + DG(20:4(5Z,8Z,11Z,14Z)/22:6(4Z,7Z,10Z,13Z,16Z,19Z)/0:0) => Cytidine monophosphate + PE(20:4(5Z,8Z,11Z,14Z)/22:6(4Z,7Z,10Z,13Z,16Z,19Z)); catalyst: Cholinephosphotransferase 1 (Chpt1)
11. Choline + Adenosine triphosphate => Adenosine diphosphate + Phosphorylcholine; catalyst: Choline/ethanolamine kinase (Chka)
12. Cytidine triphosphate + Phosphorylcholine => CDP-Choline + Pyrophosphate; catalyst: Choline-phosphate cytidylyltransferase (Pcyt1a); EC 2.7.7.15
13. CDP-Choline + DG(20:4(5Z,8Z,11Z,14Z)/22:6(4Z,7Z,10Z,13Z,16Z,19Z)/0:0) => Cytidine monophosphate + PC(20:4(5Z,8Z,11Z,14Z)/22:6(4Z,7Z,10Z,13Z,16Z,19Z)) + Hydrogen Ion; catalyst: Cholinephosphotransferase 1 (Chpt1)

Proteins:
Phosphatidylethanolamine N-methyltransferase (Pemt, Q08388); Phosphatidylserine decarboxylase proenzyme, mitochondrial (Pisd, D3ZAW2); Choline-phosphate cytidylyltransferase A (Pcyt1a, P19836); Ethanolamine-phosphate cytidylyltransferase (Pcyt2, O88637); Choline kinase alpha (Chka, Q01134); Cholinephosphotransferase 1 (Chpt1, Q66H21)

Metabolites:
Adenosine diphosphate; Adenosine triphosphate; CDP-Choline; CDP-Ethanolamine; Carbon dioxide; Choline; Cytidine monophosphate; Cytidine triphosphate; DG(20:4(5Z,8Z,11Z,14Z)/22:6(4Z,7Z,10Z,13Z,16Z,19Z)/0:0); Ethanolamine; Hydrogen Ion; O-Phosphoethanolamine; PC(20:4(5Z,8Z,11Z,14Z)/22:6(4Z,7Z,10Z,13Z,16Z,19Z)); PE(20:4(5Z,8Z,11Z,14Z)/22:6(4Z,7Z,10Z,13Z,16Z,19Z)); PE-NMe(20:4(5Z,8Z,11Z,14Z)/22:6(4Z,7Z,10Z,13Z,16Z,19Z)); PE-NMe2(20:4(5Z,8Z,11Z,14Z)/22:6(4Z,7Z,10Z,13Z,16Z,19Z)); PS(20:4(5Z,8Z,11Z,14Z)/22:6(4Z,7Z,10Z,13Z,16Z,19Z)); Phosphorylcholine; Pyrophosphate; S-Adenosylhomocysteine; S-Adenosylmethionine

Description:
Phosphatidylcholines (PC) are a class of phospholipids that incorporate a phosphocholine headgroup into a diacylglycerol backbone. They are the most abundant phospholipid in eukaryotic cell membranes and has both structural and signalling roles. In eukaryotes, there exist two phosphatidylcholine biosynthesis pathways: the Kennedy pathway and the methylation pathway. The Kennedy pathway begins with the direct phosphorylation of free choline into phosphocholine followed by conversion into CDP-choline and subsequently phosphatidylcholine. It is the major synthesis route in animals. The methylation pathway involves the 3 successive methylations of phosphatidylethanolamine to form phosphatidylcholine. The first reaction of the Kennedy pathway involves the cytosol-localized enzyme choline/ethanolamine kinase catalyzing the conversion of choline into phosphocholine. Second, choline-phosphate cytidylyltransferase, localized to the endoplasmic reticulum membrane, catalyzes the conversion of phosphocholine to CDP-choline. Last, choline/ethanolaminephosphotransferase catalyzes phosphatidylcholine biosynthesis from CDP-choline. It requires either magnesium or manganese ions as cofactors. A parallel Kennedy pathway forms phosphatidylethanolamine from ethanolamine - the only difference being a different enzyme, ethanolamine-phosphate cytidylyltransferase, catalyzing the second step. Phosphatidylethanolamine is also synthesized from phosphatidylserine in the mitochondrial membrane by phosphatidylserine decarboxylase. Phosphatidylethanolamine funnels into the methylation pathway in which phosphatidylethanolamine N-methyltransferase (PEMT) then catalyzes three sequential N-methylation steps to convert phosphatidylethanolamine to phosphatidylcholine. PEMT uses S-adenosyl-L-methionine as a methyl donor.

References:
PMID 10493918, PMID 15489334, PMID 22673903, PMID 2166941, PMID 8381041